A KEGG organism pathway
Organism: Ehrlichia ruminantium Welgevonden (South Africa) (Prokaryotes > Bacteria > Alphaproteobacteria > Ehrlichia)
Genes are placed on KEGG's reference pathway by orthology. The organism may not use every step.

Genes:
* mfd (Erum7290): transcription-repair coupling factor [K03723; EC 5.6.2.4]
* uvrA (Erum3110): uvrABC system protein A [K03701]
* uvrD (Erum2390): DNA helicase II [K03657; EC 5.6.2.4]
* ligA (Erum6940): NAD-dependent DNA ligase [K01972; EC 6.5.1.2]

This pathway is Nucleotide excision repair - Ehrlichia ruminantium Welgevonden (South Africa).
KEGG pathway eru03420
Class: Genetic Information Processing > Replication and repair
